Transport, periplasmatic in Escherichia coli KTE194 (part 1 of 6)
Subsystem of AGORA2 Escherichia coli KTE194, a genome-scale metabolic model of Escherichia coli KTE194, version 2.01. It holds 1142 reactions.

- 1,5-Diaminopentane [extracellular space] <-> 1,5-Diaminopentane [periplasm]. 1,5-Diaminopentane diffusion extracellular to periplasm, no gene assigned.
- 1,5-Diaminopentane [cytosol] + H+ [periplasm] + L-lysine [periplasm] <-> 1,5-Diaminopentane [periplasm] + H+ [cytosol] + L-lysine [cytosol]. Lysine/Cadaverine antiporter, periplasmatic, no gene assigned.
- H+ [periplasm] + L-lysine [periplasm] <-> H+ [cytosol] + L-lysine [cytosol]. L-lysine reversible transport via proton symport, periplasmatic, no gene assigned.
- H+ [periplasm] + L-lysine [cytosol] -> H+ [cytosol] + L-lysine [periplasm]. L-lysine transport out via proton antiport (cytoplasm to extracellular), periplasmatic, no gene assigned.
- L-lysine [extracellular space] <-> L-lysine [periplasm]. L-lysine diffusion extracellular to periplasm, no gene assigned.
- 1,5-Diaminopentane [cytosol] -> 1,5-Diaminopentane [periplasm]. 1,5-Diaminopentane (cadaverine) export, periplasmatic, no gene assigned.
- 1-hydroxy S-ibuprofen-glucuronide [extracellular space] <-> 1-hydroxy S-ibuprofen-glucuronide [periplasm]. 1-hydroxy S-ibuprofen-glucuronide diffusion extracellular to periplasm, no gene assigned.
- 1-hydroxy S-ibuprofen-glucuronide [periplasm] + H+ [periplasm] -> 1-hydroxy S-ibuprofen-glucuronide [cytosol] + H+ [cytosol]. Glucuronate transport in via proton symport (in),1-hydroxy S-ibuprofen-glucuronide, periplasmatic, no gene assigned.
- 1-hydroxy S-ibuprofen [cytosol] -> 1-hydroxy S-ibuprofen [periplasm]. beta-glucuronidase reaction product export,1-hydroxy S-ibuprofen, periplasmatic, no gene assigned.
- 1-hydroxy S-ibuprofen [extracellular space] <-> 1-hydroxy S-ibuprofen [periplasm]. 1-hydroxy S-ibuprofen diffusion extracellular to periplasm, no gene assigned.
- 1-OH-midazolam-glucuronide [extracellular space] <-> 1-OH-midazolam-glucuronide [periplasm]. 1-OH-midazolam-glucuronide diffusion extracellular to periplasm, no gene assigned.
- 1-OH-midazolam-glucuronide [periplasm] + H+ [periplasm] -> 1-OH-midazolam-glucuronide [cytosol] + H+ [cytosol]. Glucuronate transport in via proton symport 1-OH-midazolam-glucuronide, periplasmatic, no gene assigned.
- 1-OH-midazolam [cytosol] -> 1-OH-midazolam [periplasm]. beta-glucuronidase reaction product export 1-OH-midazolam, periplasmatic, no gene assigned.
- 1-OH-midazolam [extracellular space] <-> 1-OH-midazolam [periplasm]. 1-OH-midazolam diffusion extracellular to periplasm, no gene assigned.
- 2-Dehydro-3-deoxy-D-gluconate [extracellular space] <-> 2-Dehydro-3-deoxy-D-gluconate [periplasm]. 2-Dehydro-3-deoxy-D-gluconate diffusion extracellular to periplasm, no gene assigned.
- 2-Dehydro-3-deoxy-D-gluconate [periplasm] + H+ [periplasm] <-> 2-Dehydro-3-deoxy-D-gluconate [cytosol] + H+ [cytosol]. 2-dehydro-3-deoxy-D-gluconate transport via proton symport, reversible, periplasmatic, no gene assigned.
- 2-Demethylmenaquinone 8 [extracellular space] <-> 2-Demethylmenaquinone 8 [periplasm]. 2-Demethylmenaquinone 8 diffusion extracellular to periplasm, no gene assigned.
- 2-Demethylmenaquinone 8 [periplasm] + ATP [cytosol] + H2O [cytosol] -> 2-Demethylmenaquinone 8 [cytosol] + ADP [cytosol] + H+ [cytosol] + phosphate [cytosol]. 2-Demethylmenaquinone 8 uptake via ABC transporter, periplasmatic, no gene assigned.
- 2-hydroxy-atorvastatin-acyl-glucuronide [extracellular space] <-> 2-hydroxy-atorvastatin-acyl-glucuronide [periplasm]. 2-hydroxy-atorvastatin-acyl-glucuronide diffusion extracellular to periplasm, no gene assigned.
- 2-hydroxy-atorvastatin-acyl-glucuronide [periplasm] + H+ [periplasm] -> 2-hydroxy-atorvastatin-acyl-glucuronide [cytosol] + H+ [cytosol]. Glucuronate transport in via proton symport 2-hydroxy-atorvastatin-acyl-glucuronide, periplasmatic, no gene assigned.
- 2-hydroxy-atorvastatin-acid / ortho-hydroxy-atorvastatin acid [cytosol] -> 2-hydroxy-atorvastatin-acid / ortho-hydroxy-atorvastatin acid [periplasm]. beta-glucuronidase reaction product export 2-hydroxy-atorvastatin-acid / ortho-hydroxy-atorvastatin acid, periplasmatic, no gene assigned.
- 2-hydroxy-atorvastatin-acid / ortho-hydroxy-atorvastatin acid [extracellular space] <-> 2-hydroxy-atorvastatin-acid / ortho-hydroxy-atorvastatin acid [periplasm]. 2-hydroxy-atorvastatin-acid / ortho-hydroxy-atorvastatin acid diffusion extracellular to periplasm, no gene assigned.
- 2-hydroxy-atorvastatin-lactone-glucuronide [extracellular space] <-> 2-hydroxy-atorvastatin-lactone-glucuronide [periplasm]. 2-hydroxy-atorvastatin-lactone-glucuronide diffusion extracellular to periplasm, no gene assigned.
- 2-hydroxy-atorvastatin-lactone-glucuronide [periplasm] + H+ [periplasm] -> 2-hydroxy-atorvastatin-lactone-glucuronide [cytosol] + H+ [cytosol]. Glucuronate transport in via proton symport 2-hydroxy-atorvastatin-lactone-glucuronide, periplasmatic, no gene assigned.
- 2-hydroxy-atorvastatin-lactone / ortho-hydroxy-atorvastatin lactone [cytosol] -> 2-hydroxy-atorvastatin-lactone / ortho-hydroxy-atorvastatin lactone [periplasm]. beta-glucuronidase reaction product export 2-hydroxy-atorvastatin-lactone / ortho-hydroxy-atorvastatin lactone, periplasmatic, no gene assigned.
- 2-hydroxy-atorvastatin-lactone / ortho-hydroxy-atorvastatin lactone [extracellular space] <-> 2-hydroxy-atorvastatin-lactone / ortho-hydroxy-atorvastatin lactone [periplasm]. 2-hydroxy-atorvastatin-lactone / ortho-hydroxy-atorvastatin lactone diffusion extracellular to periplasm, no gene assigned.
- 2-hydroxy S-ibuprofen-glucuronide [extracellular space] <-> 2-hydroxy S-ibuprofen-glucuronide [periplasm]. 2-hydroxy S-ibuprofen-glucuronide diffusion extracellular to periplasm, no gene assigned.
- 2-hydroxy S-ibuprofen-glucuronide [periplasm] + H+ [periplasm] -> 2-hydroxy S-ibuprofen-glucuronide [cytosol] + H+ [cytosol]. Glucuronate transport in via proton symport (in),2-hydroxy S-ibuprofen-glucuronide, periplasmatic, no gene assigned.
- 2-hydroxy-S-ibuprofen [cytosol] -> 2-hydroxy-S-ibuprofen [periplasm]. beta-glucuronidase reaction product export,2-hydroxy-S-ibuprofen, periplasmatic, no gene assigned.
- 2-hydroxy-S-ibuprofen [extracellular space] <-> 2-hydroxy-S-ibuprofen [periplasm]. 2-hydroxy-S-ibuprofen diffusion extracellular to periplasm, no gene assigned.
- 2-Hydroxyphenylacetate [extracellular space] <-> 2-Hydroxyphenylacetate [periplasm]. 2-Hydroxyphenylacetate diffusion extracellular to periplasm, no gene assigned.
- 2-Hydroxyphenylacetate [periplasm] + H+ [periplasm] <-> 2-Hydroxyphenylacetate [cytosol] + H+ [cytosol]. 2-Hydroxyphenylacetate transport in via proton symport reversible, periplasmatic, no gene assigned.
- 2-Oxobutanoate [extracellular space] <-> 2-Oxobutanoate [periplasm]. 2-Oxobutanoate diffusion extracellular to periplasm, no gene assigned.
- 2-Oxobutanoate [periplasm] + H+ [periplasm] <-> 2-Oxobutanoate [cytosol] + H+ [cytosol]. 2-Oxobutanoate transport via proton symport, reversible, periplasmatic, no gene assigned.
- 2-Hydroxy Carbamazepine Glucuronide [extracellular space] <-> 2-Hydroxy Carbamazepine Glucuronide [periplasm]. 2-Hydroxy Carbamazepine Glucuronide diffusion extracellular to periplasm, no gene assigned.
- 2-Hydroxy Carbamazepine Glucuronide [periplasm] + H+ [periplasm] -> 2-Hydroxy Carbamazepine Glucuronide [cytosol] + H+ [cytosol]. Glucuronate transport in via proton symport 2-Hydroxy Carbamazepine Glucuronide, periplasmatic, no gene assigned.
- 2-Hydroxycarbamazepine [cytosol] -> 2-Hydroxycarbamazepine [periplasm]. beta-glucuronidase reaction product export 2-Hydroxycarbamazepine, periplasmatic, no gene assigned.
- 2-Hydroxycarbamazepine [extracellular space] <-> 2-Hydroxycarbamazepine [periplasm]. 2-Hydroxycarbamazepine diffusion extracellular to periplasm, no gene assigned.
- 2-Hydroxymetronidazole Glucuronide [extracellular space] <-> 2-Hydroxymetronidazole Glucuronide [periplasm]. 2-Hydroxymetronidazole Glucuronide diffusion extracellular to periplasm, no gene assigned.
- 2-Hydroxymetronidazole Glucuronide [periplasm] + H+ [periplasm] -> 2-Hydroxymetronidazole Glucuronide [cytosol] + H+ [cytosol]. Glucuronate transport in via proton symport 2-Hydroxymetronidazole Glucuronide, periplasmatic, no gene assigned.
- 2-Hydroxymetronidazole [cytosol] -> 2-Hydroxymetronidazole [periplasm]. beta-glucuronidase reaction product export 2-Hydroxymetronidazole, periplasmatic, no gene assigned.
- 2-Hydroxymetronidazole [extracellular space] <-> 2-Hydroxymetronidazole [periplasm]. 2-Hydroxymetronidazole diffusion extracellular to periplasm, no gene assigned.
- 3-hydroxy S-ibuprofen-glucuronide [extracellular space] <-> 3-hydroxy S-ibuprofen-glucuronide [periplasm]. 3-hydroxy S-ibuprofen-glucuronide diffusion extracellular to periplasm, no gene assigned.
- 3-hydroxy S-ibuprofen-glucuronide [periplasm] + H+ [periplasm] -> 3-hydroxy S-ibuprofen-glucuronide [cytosol] + H+ [cytosol]. Glucuronate transport in via proton symport (in),3-hydroxy S-ibuprofen-glucuronide, periplasmatic, no gene assigned.
- 3-hydroxy S-ibuprofen [cytosol] -> 3-hydroxy S-ibuprofen [periplasm]. beta-glucuronidase reaction product export,3-hydroxy S-ibuprofen, periplasmatic, no gene assigned.
- 3-hydroxy S-ibuprofen [extracellular space] <-> 3-hydroxy S-ibuprofen [periplasm]. 3-hydroxy S-ibuprofen diffusion extracellular to periplasm, no gene assigned.
- 3-methoxy-acetaminophen [cytosol] -> 3-methoxy-acetaminophen [periplasm]. beta-glucuronidase reaction product export 3-methoxy-acetaminophen, periplasmatic, no gene assigned.
- 3-methoxy-acetaminophen [extracellular space] <-> 3-methoxy-acetaminophen [periplasm]. 3-methoxy-acetaminophen diffusion extracellular to periplasm, no gene assigned.
- 3-Hydroxy Carbamazepine Glucuronide [extracellular space] <-> 3-Hydroxy Carbamazepine Glucuronide [periplasm]. 3-Hydroxy Carbamazepine Glucuronide diffusion extracellular to periplasm, no gene assigned.
- 3-Hydroxy Carbamazepine Glucuronide [periplasm] + H+ [periplasm] -> 3-Hydroxy Carbamazepine Glucuronide [cytosol] + H+ [cytosol]. Glucuronate transport in via proton symport 3-Hydroxy Carbamazepine Glucuronide, periplasmatic, no gene assigned.
- 3-Hydroxycarbamazepine [cytosol] -> 3-Hydroxycarbamazepine [periplasm]. beta-glucuronidase reaction product export 3-Hydroxycarbamazepine, periplasmatic, no gene assigned.
- 3-Hydroxycarbamazepine [extracellular space] <-> 3-Hydroxycarbamazepine [periplasm]. 3-Hydroxycarbamazepine diffusion extracellular to periplasm, no gene assigned.
- 3-Hydroxydesloratadine Glucuronide [extracellular space] <-> 3-Hydroxydesloratadine Glucuronide [periplasm]. 3-Hydroxydesloratadine Glucuronide diffusion extracellular to periplasm, no gene assigned.
- 3-Hydroxydesloratadine Glucuronide [periplasm] + H+ [periplasm] -> 3-Hydroxydesloratadine Glucuronide [cytosol] + H+ [cytosol]. Glucuronate transport in via proton symport 3-Hydroxydesloratadine Glucuronide, periplasmatic, no gene assigned.
- 3-Hydroxydesloratadine [cytosol] -> 3-Hydroxydesloratadine [periplasm]. beta-glucuronidase reaction product export 3-Hydroxydesloratadine, periplasmatic, no gene assigned.
- 3-Hydroxydesloratadine [extracellular space] <-> 3-Hydroxydesloratadine [periplasm]. 3-Hydroxydesloratadine diffusion extracellular to periplasm, no gene assigned.
- 3-Hydroxy N-Desethylamiodarone Glucuronide (3-Hydroxy_MDEA_Glc) (M15) [extracellular space] <-> 3-Hydroxy N-Desethylamiodarone Glucuronide (3-Hydroxy_MDEA_Glc) (M15) [periplasm]. 3-Hydroxy N-Desethylamiodarone Glucuronide (3-Hydroxy_MDEA_Glc) (M15) diffusion extracellular to periplasm, no gene assigned.
- 3-Hydroxy N-Desethylamiodarone Glucuronide (3-Hydroxy_MDEA_Glc) (M15) [periplasm] + H+ [periplasm] -> 3-Hydroxy N-Desethylamiodarone Glucuronide (3-Hydroxy_MDEA_Glc) (M15) [cytosol] + H+ [cytosol]. Glucuronate transport in via proton symport 3-Hydroxy N-Desethylamiodarone Glucuronide (3-Hydroxy_MDEA_Glc) (M15), periplasmatic, no gene assigned.
- 3-Hydroxy N-Desethylamiodarone (3-Hydroxy_MDEA) (M8) [cytosol] -> 3-Hydroxy N-Desethylamiodarone (3-Hydroxy_MDEA) (M8) [periplasm]. beta-glucuronidase reaction product export 3-Hydroxy N-Desethylamiodarone (3-Hydroxy_MDEA) (M8), periplasmatic, no gene assigned.
- 3-Hydroxy N-Desethylamiodarone (3-Hydroxy_MDEA) (M8) [extracellular space] <-> 3-Hydroxy N-Desethylamiodarone (3-Hydroxy_MDEA) (M8) [periplasm]. 3-Hydroxy N-Desethylamiodarone (3-Hydroxy_MDEA) (M8) diffusion extracellular to periplasm, no gene assigned.
- 3-Hydroxymorphinan O-Glucuronide [extracellular space] <-> 3-Hydroxymorphinan O-Glucuronide [periplasm]. 3-Hydroxymorphinan O-Glucuronide diffusion extracellular to periplasm, no gene assigned.
- 3-Hydroxymorphinan O-Glucuronide [periplasm] + H+ [periplasm] -> 3-Hydroxymorphinan O-Glucuronide [cytosol] + H+ [cytosol]. Glucuronate transport in via proton symport 3-Hydroxymorphinan O-Glucuronide, periplasmatic, no gene assigned.
- 3-Hydroxymorphinan [cytosol] -> 3-Hydroxymorphinan [periplasm]. beta-glucuronidase reaction product export 3-Hydroxymorphinan, periplasmatic, no gene assigned.
- 3-Hydroxymorphinan [extracellular space] <-> 3-Hydroxymorphinan [periplasm]. 3-Hydroxymorphinan diffusion extracellular to periplasm, no gene assigned.
- 4-Aminobutanoate [extracellular space] <-> 4-Aminobutanoate [periplasm]. 4-Aminobutanoate diffusion extracellular to periplasm, no gene assigned.
- 4-Aminobutanoate [periplasm] + H+ [periplasm] -> 4-Aminobutanoate [cytosol] + H+ [cytosol]. 4-aminobutyrate reversible transport in via proton symport, irreversible, periplasmatic, no gene assigned.
- 4-Aminobutanoate [cytosol] + L-glutamate [periplasm] <-> 4-Aminobutanoate [periplasm] + L-glutamate [cytosol]. 4-aminobutyrate/glutamate antiport, periplasmatic, no gene assigned.
- 4-Aminobenzoate [extracellular space] <-> 4-Aminobenzoate [periplasm]. 4-Aminobenzoate diffusion extracellular to periplasm, no gene assigned.
- 4-Aminobenzoate [periplasm] + H+ [periplasm] -> 4-Aminobenzoate [cytosol] + H+ [cytosol]. 4-aminobenzoic acid transport via proton symport, periplasmatic, no gene assigned.
- 4-Dehydroxytempol 1-O-Glucuronide [extracellular space] <-> 4-Dehydroxytempol 1-O-Glucuronide [periplasm]. 4-Dehydroxytempol 1-O-Glucuronide diffusion extracellular to periplasm, no gene assigned.
- 4-Dehydroxytempol 1-O-Glucuronide [periplasm] + H+ [periplasm] -> 4-Dehydroxytempol 1-O-Glucuronide [cytosol] + H+ [cytosol]. Glucuronate transport in via proton symport 4-Dehydroxytempol 1-O-Glucuronide, periplasmatic, no gene assigned.
- 4-Dehydroxytempol [cytosol] -> 4-Dehydroxytempol [periplasm]. beta-glucuronidase reaction product export 4-Dehydroxytempol, periplasmatic, no gene assigned.
- 4-Dehydroxytempol [extracellular space] <-> 4-Dehydroxytempol [periplasm]. 4-Dehydroxytempol diffusion extracellular to periplasm, no gene assigned.
- 4-OH-midazolam-glucuronide [extracellular space] <-> 4-OH-midazolam-glucuronide [periplasm]. 4-OH-midazolam-glucuronide diffusion extracellular to periplasm, no gene assigned.
- 4-OH-midazolam-glucuronide [periplasm] + H+ [periplasm] -> 4-OH-midazolam-glucuronide [cytosol] + H+ [cytosol]. Glucuronate transport in via proton symport 4-OH-midazolam-glucuronide, periplasmatic, no gene assigned.
- 4-OH-midazolam [cytosol] -> 4-OH-midazolam [periplasm]. beta-glucuronidase reaction product export 4-OH-midazolam, periplasmatic, no gene assigned.
- 4-OH-midazolam [extracellular space] <-> 4-OH-midazolam [periplasm]. 4-OH-midazolam diffusion extracellular to periplasm, no gene assigned.
- 4-Hydroxydiclofenac Glucuronide [extracellular space] <-> 4-Hydroxydiclofenac Glucuronide [periplasm]. 4-Hydroxydiclofenac Glucuronide diffusion extracellular to periplasm, no gene assigned.
- 4-Hydroxydiclofenac Glucuronide [periplasm] + H+ [periplasm] -> 4-Hydroxydiclofenac Glucuronide [cytosol] + H+ [cytosol]. Glucuronate transport in via proton symport 4-Hydroxydiclofenac Glucuronide, periplasmatic, no gene assigned.
- 4-Hydroxydiclofenac [cytosol] -> 4-Hydroxydiclofenac [periplasm]. beta-glucuronidase reaction product export 4-Hydroxydiclofenac, periplasmatic, no gene assigned.
- 4-Hydroxydiclofenac [extracellular space] <-> 4-Hydroxydiclofenac [periplasm]. 4-Hydroxydiclofenac diffusion extracellular to periplasm, no gene assigned.
- 4-Hydroxybenzyl Ketoprofen Glucuronide [extracellular space] <-> 4-Hydroxybenzyl Ketoprofen Glucuronide [periplasm]. 4-Hydroxybenzyl Ketoprofen Glucuronide diffusion extracellular to periplasm, no gene assigned.
- 4-Hydroxybenzyl Ketoprofen Glucuronide [periplasm] + H+ [periplasm] -> 4-Hydroxybenzyl Ketoprofen Glucuronide [cytosol] + H+ [cytosol]. Glucuronate transport in via proton symport 4-Hydroxybenzyl Ketoprofen Glucuronide, periplasmatic, no gene assigned.
- 4-Hydroxybenzyl Ketoprofen [cytosol] -> 4-Hydroxybenzyl Ketoprofen [periplasm]. beta-glucuronidase reaction product export 4-Hydroxybenzyl Ketoprofen, periplasmatic, no gene assigned.
- 4-Hydroxybenzyl Ketoprofen [extracellular space] <-> 4-Hydroxybenzyl Ketoprofen [periplasm]. 4-Hydroxybenzyl Ketoprofen diffusion extracellular to periplasm, no gene assigned.
- 4-Hydroxy Levamisole Glucuronide [extracellular space] <-> 4-Hydroxy Levamisole Glucuronide [periplasm]. 4-Hydroxy Levamisole Glucuronide diffusion extracellular to periplasm, no gene assigned.
- 4-Hydroxy Levamisole Glucuronide [periplasm] + H+ [periplasm] -> 4-Hydroxy Levamisole Glucuronide [cytosol] + H+ [cytosol]. Glucuronate transport in via proton symport 4-Hydroxy Levamisole Glucuronide, periplasmatic, no gene assigned.
- 4-Hydroxy Levamisole (M1) [cytosol] -> 4-Hydroxy Levamisole (M1) [periplasm]. beta-glucuronidase reaction product export 4-Hydroxy Levamisole (M1), periplasmatic, no gene assigned.
- 4-Hydroxy Levamisole (M1) [extracellular space] <-> 4-Hydroxy Levamisole (M1) [periplasm]. 4-Hydroxy Levamisole (M1) diffusion extracellular to periplasm, no gene assigned.
- 4-Hydroxymethamphetamine Glucuronide [extracellular space] <-> 4-Hydroxymethamphetamine Glucuronide [periplasm]. 4-Hydroxymethamphetamine Glucuronide diffusion extracellular to periplasm, no gene assigned.
- 4-Hydroxymethamphetamine Glucuronide [periplasm] + H+ [periplasm] -> 4-Hydroxymethamphetamine Glucuronide [cytosol] + H+ [cytosol]. Glucuronate transport in via proton symport 4-Hydroxymethamphetamine Glucuronide, periplasmatic, no gene assigned.
- 4-Hydroxymethamphetamine [cytosol] -> 4-Hydroxymethamphetamine [periplasm]. beta-glucuronidase reaction product export 4-Hydroxymethamphetamine, periplasmatic, no gene assigned.
- 4-Hydroxymethamphetamine [extracellular space] <-> 4-Hydroxymethamphetamine [periplasm]. 4-Hydroxymethamphetamine diffusion extracellular to periplasm, no gene assigned.
- 4-Hydroxypropranolol Glucuronide [extracellular space] <-> 4-Hydroxypropranolol Glucuronide [periplasm]. 4-Hydroxypropranolol Glucuronide diffusion extracellular to periplasm, no gene assigned.
- 4-Hydroxypropranolol Glucuronide [periplasm] + H+ [periplasm] -> 4-Hydroxypropranolol Glucuronide [cytosol] + H+ [cytosol]. Glucuronate transport in via proton symport 4-Hydroxypropranolol Glucuronide, periplasmatic, no gene assigned.
- 4-Hydroxypropanolol [cytosol] -> 4-Hydroxypropanolol [periplasm]. beta-glucuronidase reaction product export 4-Hydroxypropanolol, periplasmatic, no gene assigned.
- 4-Hydroxypropanolol [extracellular space] <-> 4-Hydroxypropanolol [periplasm]. 4-Hydroxypropanolol diffusion extracellular to periplasm, no gene assigned.
- 4-Hydroxy Triazolam Glucuronide [extracellular space] <-> 4-Hydroxy Triazolam Glucuronide [periplasm]. 4-Hydroxy Triazolam Glucuronide diffusion extracellular to periplasm, no gene assigned.
- 4-Hydroxy Triazolam Glucuronide [periplasm] + H+ [periplasm] -> 4-Hydroxy Triazolam Glucuronide [cytosol] + H+ [cytosol]. Glucuronate transport in via proton symport 4-Hydroxy Triazolam Glucuronide, periplasmatic, no gene assigned.
- 4-Hydroxytriazolam [cytosol] -> 4-Hydroxytriazolam [periplasm]. beta-glucuronidase reaction product export 4-Hydroxytriazolam, periplasmatic, no gene assigned.
- 4-Hydroxytriazolam [extracellular space] <-> 4-Hydroxytriazolam [periplasm]. 4-Hydroxytriazolam diffusion extracellular to periplasm, no gene assigned.
- 4-Hydroxyvoriconazole Glucuronide [extracellular space] <-> 4-Hydroxyvoriconazole Glucuronide [periplasm]. 4-Hydroxyvoriconazole Glucuronide diffusion extracellular to periplasm, no gene assigned.
- 4-Hydroxyvoriconazole Glucuronide [periplasm] + H+ [periplasm] -> 4-Hydroxyvoriconazole Glucuronide [cytosol] + H+ [cytosol]. Glucuronate transport in via proton symport 4-Hydroxyvoriconazole Glucuronide, periplasmatic, no gene assigned.
- 4-Hydroxyvoriconazole [cytosol] -> 4-Hydroxyvoriconazole [periplasm]. beta-glucuronidase reaction product export 4-Hydroxyvoriconazole, periplasmatic, no gene assigned.
- 4-Hydroxyvoriconazole [extracellular space] <-> 4-Hydroxyvoriconazole [periplasm]. 4-Hydroxyvoriconazole diffusion extracellular to periplasm, no gene assigned.
- 5-Aminosalicylic Acid (Mesalamine) [extracellular space] <-> 5-Aminosalicylic Acid (Mesalamine) [periplasm]. 5-aminosalicylic acid (Mesalamine) diffusion extracellular to periplasm, no gene assigned.
- 5-Aminosalicylic Acid (Mesalamine) [periplasm] <-> 5-Aminosalicylic Acid (Mesalamine) [cytosol]. 5-aminosalicylic acid permease, periplasmatic, no gene assigned.
- 5-Fluorouracil [extracellular space] <-> 5-Fluorouracil [periplasm]. 5-Fluorouracil diffusion extracellular to periplasm, no gene assigned.
- 5-Fluorouracil [periplasm] <-> 5-Fluorouracil [cytosol]. 5-Fluorouracil transport via Faciliated Diffusion, periplasmatic, no gene assigned.
- 5-Methyltetrahydrofolate [extracellular space] <-> 5-Methyltetrahydrofolate [periplasm]. 5-Methyltetrahydrofolate diffusion extracellular to periplasm, no gene assigned.
- 5-hydroxy-fluvastatin-glucuronide [extracellular space] <-> 5-hydroxy-fluvastatin-glucuronide [periplasm]. 5-hydroxy-fluvastatin-glucuronide diffusion extracellular to periplasm, no gene assigned.
- 5-hydroxy-fluvastatin-glucuronide [periplasm] + H+ [periplasm] -> 5-hydroxy-fluvastatin-glucuronide [cytosol] + H+ [cytosol]. Glucuronate transport in via proton symport 5-hydroxy-fluvastatin-glucuronide, periplasmatic, no gene assigned.
- 5-hydroxy-fluvastatin [cytosol] -> 5-hydroxy-fluvastatin [periplasm]. beta-glucuronidase reaction product export 5-hydroxy-fluvastatin, periplasmatic, no gene assigned.
- 5-hydroxy-fluvastatin [extracellular space] <-> 5-hydroxy-fluvastatin [periplasm]. 5-hydroxy-fluvastatin diffusion extracellular to periplasm, no gene assigned.
- 5-Hydroxy-Sulfapyridine-O-Glucuronide [extracellular space] <-> 5-Hydroxy-Sulfapyridine-O-Glucuronide [periplasm]. 5-Hydroxy-Sulfapyridine-O-Glucuronide diffusion extracellular to periplasm, no gene assigned.
- 5-Hydroxy-Sulfapyridine-O-Glucuronide [periplasm] + H+ [periplasm] -> 5-Hydroxy-Sulfapyridine-O-Glucuronide [cytosol] + H+ [cytosol]. Glucuronate transport in via proton symport 5-Hydroxy-Sulfapyridine-O-Glucuronide, periplasmatic, no gene assigned.
- 5-Hydroxy-Sulfapyridine [cytosol] -> 5-Hydroxy-Sulfapyridine [periplasm]. beta-glucuronidase reaction product export 5-Hydroxy-Sulfapyridine, periplasmatic, no gene assigned.
- 5-Hydroxy-Sulfapyridine [extracellular space] <-> 5-Hydroxy-Sulfapyridine [periplasm]. 5-Hydroxy-Sulfapyridine diffusion extracellular to periplasm, no gene assigned.
- 6-beta-OH-gliclazide-glucuronide [extracellular space] <-> 6-beta-OH-gliclazide-glucuronide [periplasm]. 6-beta-OH-gliclazide-glucuronide diffusion extracellular to periplasm, no gene assigned.
- 6-beta-OH-gliclazide-glucuronide [periplasm] + H+ [periplasm] -> 6-beta-OH-gliclazide-glucuronide [cytosol] + H+ [cytosol]. Glucuronate transport in via proton symport 6-beta-OH-gliclazide-glucuronide, periplasmatic, no gene assigned.
- 6-beta-OH-gliclazide [cytosol] -> 6-beta-OH-gliclazide [periplasm]. beta-glucuronidase reaction product export 6-beta-OH-gliclazide, periplasmatic, no gene assigned.
- 6-beta-OH-gliclazide [extracellular space] <-> 6-beta-OH-gliclazide [periplasm]. 6-beta-OH-gliclazide diffusion extracellular to periplasm, no gene assigned.
- 6-hydroxy-fluvastatin-glucuronide [extracellular space] <-> 6-hydroxy-fluvastatin-glucuronide [periplasm]. 6-hydroxy-fluvastatin-glucuronide diffusion extracellular to periplasm, no gene assigned.
- 6-hydroxy-fluvastatin-glucuronide [periplasm] + H+ [periplasm] -> 6-hydroxy-fluvastatin-glucuronide [cytosol] + H+ [cytosol]. Glucuronate transport in via proton symport 6-hydroxy-fluvastatin-glucuronide, periplasmatic, no gene assigned.
- 6-hydroxy-fluvastatin [cytosol] -> 6-hydroxy-fluvastatin [periplasm]. beta-glucuronidase reaction product export 6-hydroxy-fluvastatin, periplasmatic, no gene assigned.
- 6-hydroxy-fluvastatin [extracellular space] <-> 6-hydroxy-fluvastatin [periplasm]. 6-hydroxy-fluvastatin diffusion extracellular to periplasm, no gene assigned.
- 7-Aminoclonazepam [extracellular space] <-> 7-Aminoclonazepam [periplasm]. 7-Aminoclonazepam diffusion extracellular to periplasm, no gene assigned.
- 7-beta-OH-gliclazide-glucuronide [extracellular space] <-> 7-beta-OH-gliclazide-glucuronide [periplasm]. 7-beta-OH-gliclazide-glucuronide diffusion extracellular to periplasm, no gene assigned.
- 7-beta-OH-gliclazide-glucuronide [periplasm] + H+ [periplasm] -> 7-beta-OH-gliclazide-glucuronide [cytosol] + H+ [cytosol]. Glucuronate transport in via proton symport (in),7-beta-OH-gliclazide-glucuronide, periplasmatic, no gene assigned.
- 7-beta-OH-gliclazide [cytosol] -> 7-beta-OH-gliclazide [periplasm]. beta-glucuronidase reaction product export,7-beta-OH-gliclazide, periplasmatic, no gene assigned.
- 7-beta-OH-gliclazide [extracellular space] <-> 7-beta-OH-gliclazide [periplasm]. 7-beta-OH-gliclazide diffusion extracellular to periplasm, no gene assigned.
- 7-Dehydrochenodeoxycholate [extracellular space] <-> 7-Dehydrochenodeoxycholate [periplasm]. 7-Dehydrochenodeoxycholate diffusion extracellular to periplasm, no gene assigned.
- 3alpha,12alpha-Dihydroxy-7-oxo-5beta-cholanate [extracellular space] <-> 3alpha,12alpha-Dihydroxy-7-oxo-5beta-cholanate [periplasm]. 3alpha,12alpha-Dihydroxy-7-oxo-5beta-cholanate diffusion extracellular to periplasm, no gene assigned.
- 3alpha,12alpha-Dihydroxy-7-oxo-5beta-cholanate [periplasm] + H+ [periplasm] <-> 3alpha,12alpha-Dihydroxy-7-oxo-5beta-cholanate [cytosol] + H+ [cytosol]. Bile acid transport, 7-Dehydrocholate, periplasmatic, no gene assigned.
- 7-hydroxy-Efavirenz Glucuronide [extracellular space] <-> 7-hydroxy-Efavirenz Glucuronide [periplasm]. 7-hydroxy-Efavirenz Glucuronide diffusion extracellular to periplasm, no gene assigned.
- 7-hydroxy-Efavirenz Glucuronide [periplasm] + H+ [periplasm] -> 7-hydroxy-Efavirenz Glucuronide [cytosol] + H+ [cytosol]. Glucuronate transport in via proton symport 7-hydroxy-Efavirenz Glucuronide, periplasmatic, no gene assigned.
- 7-hydroxy-Efavirenz [cytosol] -> 7-hydroxy-Efavirenz [periplasm]. beta-glucuronidase reaction product export 7-hydroxy-Efavirenz, periplasmatic, no gene assigned.
- 7-hydroxy-Efavirenz [extracellular space] <-> 7-hydroxy-Efavirenz [periplasm]. 7-hydroxy-Efavirenz diffusion extracellular to periplasm, no gene assigned.
- 8,14-Dihydroxyefavirenz Glucuronide [extracellular space] <-> 8,14-Dihydroxyefavirenz Glucuronide [periplasm]. 8,14-Dihydroxyefavirenz Glucuronide diffusion extracellular to periplasm, no gene assigned.
- 8,14-Dihydroxyefavirenz Glucuronide [periplasm] + H+ [periplasm] -> 8,14-Dihydroxyefavirenz Glucuronide [cytosol] + H+ [cytosol]. Glucuronate transport in via proton symport 8 14-Dihydroxyefavirenz Glucuronide, periplasmatic, no gene assigned.
- 8,14-Dihydroxyefavirenz [cytosol] -> 8,14-Dihydroxyefavirenz [periplasm]. beta-glucuronidase reaction product export 8 14-Dihydroxyefavirenz, periplasmatic, no gene assigned.
- 8,14-Dihydroxyefavirenz [extracellular space] <-> 8,14-Dihydroxyefavirenz [periplasm]. 8,14-Dihydroxyefavirenz diffusion extracellular to periplasm, no gene assigned.
- 8-hydroxy-Efavirenz Glucuronide [extracellular space] <-> 8-hydroxy-Efavirenz Glucuronide [periplasm]. 8-hydroxy-Efavirenz Glucuronide diffusion extracellular to periplasm, no gene assigned.
- 8-hydroxy-Efavirenz Glucuronide [periplasm] + H+ [periplasm] -> 8-hydroxy-Efavirenz Glucuronide [cytosol] + H+ [cytosol]. Glucuronate transport in via proton symport 8-hydroxy-Efavirenz Glucuronide, periplasmatic, no gene assigned.
- 8-hydroxy-Efavirenz [cytosol] -> 8-hydroxy-Efavirenz [periplasm]. beta-glucuronidase reaction product export 8-hydroxy-Efavirenz, periplasmatic, no gene assigned.
- 8-hydroxy-Efavirenz [extracellular space] <-> 8-hydroxy-Efavirenz [periplasm]. 8-hydroxy-Efavirenz diffusion extracellular to periplasm, no gene assigned.
- N-Acetyl-5-Aminosalicylic Acid [cytosol] <-> N-Acetyl-5-Aminosalicylic Acid [periplasm]. N-Acetyl-5-Aminosalicylic Acid permease, periplasmatic, no gene assigned.
- N-Acetyl-5-Aminosalicylic Acid [extracellular space] <-> N-Acetyl-5-Aminosalicylic Acid [periplasm]. N-Acetyl-5-Aminosalicylic Acid diffusion extracellular to periplasm, no gene assigned.
- Acetoacetate [extracellular space] <-> Acetoacetate [periplasm]. acetoacetate diffusion extracellular to periplasm, no gene assigned.
- Acetoacetate [periplasm] + H+ [periplasm] <-> Acetoacetate [cytosol] + H+ [cytosol]. Acetoacetate Transport via Proton Symport, periplasmatic, no gene assigned.
- Acetaldehyde [extracellular space] <-> Acetaldehyde [periplasm]. acetaldehyde diffusion extracellular to periplasm, no gene assigned.
- Acetaldehyde [periplasm] <-> Acetaldehyde [cytosol]. Acetaldehyde Reversible Transport, periplasmatic, no gene assigned.
- N-acetyl-D-glucosamine [extracellular space] <-> N-acetyl-D-glucosamine [periplasm]. N-acetyl-D-glucosamine diffusion extracellular to periplasm, no gene assigned.
- N-acetyl-D-glucosamine [periplasm] + Phosphoenolpyruvate [cytosol] -> N-acetyl-D-glucosamine 6-phosphate(2-) [cytosol] + Pyruvate [cytosol]. N-Acetyl-D-glucosamine transport via PEP:Pyr PTS, periplasmatic, no gene assigned.
- N-Acetylisoniazid [cytosol] <-> N-Acetylisoniazid [periplasm]. N-Acetylisoniazid permease, periplasmatic, no gene assigned.
- N-Acetylisoniazid [extracellular space] <-> N-Acetylisoniazid [periplasm]. N-Acetylisoniazid diffusion extracellular to periplasm, no gene assigned.
- Acetaminophen glucuronide [extracellular space] <-> Acetaminophen glucuronide [periplasm]. Acetaminophen glucuronide diffusion extracellular to periplasm, no gene assigned.
- Acetaminophen glucuronide [periplasm] + H+ [periplasm] -> Acetaminophen glucuronide [cytosol] + H+ [cytosol]. Glucuronate transport in via proton symport Acetaminophen glucuronide, periplasmatic, no gene assigned.
- Acetaminophen Glucuronide [extracellular space] <-> Acetaminophen Glucuronide [periplasm]. Acetaminophen Glucuronide diffusion extracellular to periplasm, no gene assigned.
- Acetaminophen Glucuronide [periplasm] + H+ [periplasm] -> Acetaminophen Glucuronide [cytosol] + H+ [cytosol]. Glucuronate transport in via proton symport Acetaminophen Glucuronide, periplasmatic, no gene assigned.
- acetaminophen/ paracetamol [cytosol] -> acetaminophen/ paracetamol [periplasm]. beta-glucuronidase reaction product export Acetaminophen, periplasmatic, no gene assigned.
- acetaminophen/ paracetamol [extracellular space] <-> acetaminophen/ paracetamol [periplasm]. acetaminophen/ paracetamol diffusion extracellular to periplasm, no gene assigned.
- Acetyl 4-Aminobenzoylglycine Glucuronide [extracellular space] <-> Acetyl 4-Aminobenzoylglycine Glucuronide [periplasm]. Acetyl 4-Aminobenzoylglycine Glucuronide diffusion extracellular to periplasm, no gene assigned.
- Acetyl 4-Aminobenzoylglycine Glucuronide [periplasm] + H+ [periplasm] -> Acetyl 4-Aminobenzoylglycine Glucuronide [cytosol] + H+ [cytosol]. Glucuronate transport in via proton symport Acetyl 4-Aminobenzoylglycine Glucuronide, periplasmatic, no gene assigned.
- Acetyl 4-Aminobenzoylglycine [cytosol] -> Acetyl 4-Aminobenzoylglycine [periplasm]. beta-glucuronidase reaction product export Acetyl 4-Aminobenzoylglycine, periplasmatic, no gene assigned.
- Acetyl 4-Aminobenzoylglycine [extracellular space] <-> Acetyl 4-Aminobenzoylglycine [periplasm]. Acetyl 4-Aminobenzoylglycine diffusion extracellular to periplasm, no gene assigned.
- Acetate [extracellular space] <-> Acetate [periplasm]. acetate diffusion extracellular to periplasm, no gene assigned.
- Acetate [periplasm] <-> Acetate [cytosol]. acetate transporter, periplasmatic, no gene assigned.
- Adenosine [extracellular space] <-> Adenosine [periplasm]. Adenosine diffusion extracellular to periplasm, no gene assigned.
- Adenosine [periplasm] + H+ [periplasm] <-> Adenosine [cytosol] + H+ [cytosol]. Adenosine Transport Cnt3, periplasmatic, no gene assigned.
- Adenosylcobalamin [extracellular space] <-> Adenosylcobalamin [periplasm]. Adenosylcobalamin diffusion extracellular to periplasm, no gene assigned.
- Adenosylcobalamin [periplasm] + ATP [cytosol] + H2O [cytosol] -> Adenosylcobalamin [cytosol] + ADP [cytosol] + H+ [cytosol] + phosphate [cytosol]. Adenosylcobalamin transport via ABC system, periplasmatic, no gene assigned.
- Adenosylcobalamin [cytosol] -> Adenosylcobalamin [periplasm]. Release of B12 by SIMPle Diffusion, periplasmatic, no gene assigned.
- 2-Oxoglutarate [extracellular space] <-> 2-Oxoglutarate [periplasm]. 2-Oxoglutarate diffusion extracellular to periplasm, no gene assigned.
- 2-Oxoglutarate [periplasm] + H+ [periplasm] <-> 2-Oxoglutarate [cytosol] + H+ [cytosol]. 2-oxoglutarate reversible transport via symport, periplasmatic, no gene assigned.
- L-alanyl-L-aspartate [extracellular space] <-> L-alanyl-L-aspartate [periplasm]. L-alanyl-L-aspartate diffusion extracellular to periplasm, no gene assigned.